model_lp7 (SystemsBioinformatics/pub-data): Glycerolipid metabolism
Organism: Lactiplantibacillus plantarum WCFS1
6 reactions and 9 genes.

reaction | equation | compartment | EC | gene rule | PMID
000859: R01011 (ATP+Glycerone<=>ADP+Glyceronephosphate) | ATP + Glycerone <=> Glycerone phosphate + ADP | C 00001 | - | lp_0166 or lp_0168 | -
003001: R01514 (ATP+D-Glycerate<=>ADP+3-Phospho-D-glycerate) | D-Glycerate + ATP <=> 3-Phospho-D-glycerate + ADP | C 00001 | - | lp_3266 | -
010161: R00847 (ATP+Glycerol<=>ADP+sn-Glycerol3-phosphate) | Glycerol + ATP <=> sn-Glycerol 3-phosphate + ADP | C 00001 | - | lp_0372 or lp_0834 or lp_0370 | -
009311: R03119 (Propane-1,3-diol+NAD+<=>3-Hydroxypropanal+NADH+H+) | NAD+ + Propane-1,3-diol <=> 3-Hydroxypropanal + H+ + NADH | C 00001 | - | lp_3051 | -
009375: R04470 (Digalactosyl-diacylglycerol+H2O<=>1,2-Diacyl-3-beta-D-galactosyl-sn-glycerol+D-Galactose) | Digalactosyl-diacylglycerol + H2O <=> 1,2-Diacyl-3-beta-D-galactosyl-sn-glycerol + D-Galactose | C 00001 | - | lp_3485 | -
001651: R02241 (Phosphatidate+CoA<=>1-Acyl-sn-glycerol3-phosphate+Acyl-CoA) | CoA + Phosphatidate <=> Acyl-CoA + 1-Acyl-sn-glycerol 3-phosphate | C 00001 | - | lp_2060 | -